SRR9219925.asm1 (Gibbons-Lab/2021_microbiome_course_data): Fructose and mannose metabolism
Organism: an organism or community that the file does not name
9 reactions and 10 genes.
The model file names no subsystems; reactions are grouped by the subsystem or pathway that their identifiers have in BiGG, VMH, KEGG or MetaCyc, so a group may be only a fragment of its pathway.

reaction | equation | compartment | EC | gene rule | PMID
A6PAG | ATP + D-Galactose → ADP + D-Galactose 6-phosphate + H+ | cytosol | - | k141_129_10 | -
A6PAG2 | ATP + Beta D-Galactose → ADP + D-Galactose 6-phosphate + H+ | cytosol | - | k141_129_10 | -
ABFPT2 | ATP + Beta-D-fructose → ADP + D-Fructose 6-phosphate + H+ | cytosol | - | - | -
CD6P | CTP + D-Fructose 6-phosphate → CDP + D-Fructose 1,6-bisphosphate + H+ | cytosol | - | k141_457_11 or k141_553_30 | -
ID6P | D-Fructose 6-phosphate + ITP → D-Fructose 1,6-bisphosphate + H+ + IDP | cytosol | - | k141_457_11 or k141_553_30 | -
r0191: UTP:D-fructose-6-phosphate 1-phosphotransferase EC:2.7.1.11 | D-Fructose 6-phosphate + UTP → D-Fructose 1,6-bisphosphate + H+ + UDP | cytosol | - | k141_457_11 or k141_553_30 | -
FBA2: D Fructose 1 phosphate D glyceraldehyde 3 phosphate lyase | D-Fructose 1-phosphate ⇌ Dihydroxyacetone phosphate + D-Glyceraldehyde | cytosol | 4.1.2.13 | k141_536_3 | -
MAN1PT: Mannose 1 phosphate guanylyltransferase | GTP + H+ + D-Mannose 1-phosphate → GDP-D-mannose + Diphosphate | cytosol | 2.7.7.13 | k141_351_107 or k141_557_3 or k141_97_12 | -
SBTD_D2: D sorbitol dehydrogenase  D fructose producing | NAD+ + D-Sorbitol → D-Fructose + H+ + NADH | cytosol | 1.1.1.14, 1.1.1.15 | k141_229_27 or k141_276_6 or k141_729_13 | -

Genes: k141_129_10, k141_457_11, k141_553_30, k141_536_3, k141_351_107, k141_557_3, k141_97_12, k141_229_27, k141_276_6, k141_729_13